ricinoleate biosynthesis in an organism or community that the file does not name
Subsystem of L_lactis_310 (DriesClose/Validation-PaRMMoSaHN), a genome-scale metabolic model of an organism or community that the file does not name. It holds 4 reactions and 1 gene.

reaction | equation | compartment | EC | gene rule | PMID
rxn05971_c0: CDP-choline:1,2-diacyl-sn-glycerol cholinephosphotransferase | CDPcholine + 1,2-Diacyl-sn-glycerol → H+ + CMP + Lecithin | cytosol | 2.7.8.2, 2.7.8.16 | MAHDIM_10180 | -
rxn06652_c0: CDP-choline:1-alkyl-2-acetylglycerol cholinephosphotransferase | CDPcholine + 1-Alkyl-2-acetyl-sn-glycerol ⇌ H+ + CMP + 2-Acetyl-1-alkyl-sn-glycero-3-phosphocholine | cytosol | 2.7.8.2, 2.7.8.16 | MAHDIM_10180 | -
rxn06812_c0: CMP-N-trimethyl-2-aminoethylphosphonate:1,2-diacylglycerol cholinephosphotransferase | CMP-2-trimethylaminoethylphosphonate + 1,2-Diacyl-sn-glycerol ⇌ H+ + CMP + Diacylglyceryl-2-trimethylaminoethylphosphonate | cytosol | 2.7.8.2, 2.7.8.16 | MAHDIM_10180 | -
rxn07266_c0: rxn07266 | CDPcholine + 1-Alkyl-2-acylglycerol ⇌ H+ + CMP + 1-Radyl-2-acyl-sn-glycero-3-phosphocholine | cytosol | 2.7.8.2, 2.7.8.16 | MAHDIM_10180 | -